Reactions with no subsystem in Escherichia coli O85:H1 (part 3 of 3)
Subsystem of Escherichia_coli_O85:H1_strain_03-3638_SEED_model (emmamglass/reconstructor), a genome-scale metabolic model of Escherichia coli O85:H1. It holds 404 reactions and 276 genes.

264. NAD kinase (dTTP) (rxn10060_c0), EC 2.7.1.23
   NAD + TTP ⇌ NADP + H+ + dTDP  (cytosol_0)
   Genes: fig|2848143.3.peg.4198

265. methionyl aminopeptidase (rxn12638_c0)
   H2O + gly-pro-L → Glycine + L-Proline  (cytosol_0)
   Genes: fig|2848143.3.peg.1887 or fig|2848143.3.peg.2275 or fig|2848143.3.peg.4402 or fig|2848143.3.peg.1102 or (fig|2848143.3.peg.2153 or fig|2848143.3.peg.1206) or fig|2848143.3.peg.4284 or (fig|2848143.3.peg.2153 or fig|2848143.3.peg.1206)

266. FACOAL150(anteiso) (rxn05248_c0), EC 6.2.1.3
   ATP + CoA + fa4 → PPi + AMP + fa4coa  (cytosol_0)
   Genes: fig|2848143.3.peg.203

267. lactate oxidation (rxn08792_c0), EC 1.1.2.3
   L-Lactate + Ubiquinone-8 → Pyruvate + Ubiquinol-8  (cytosol_0)
   Genes: fig|2848143.3.peg.3093

268. Citramalyl-CoA hydro-lyase (rxn01804_c0), EC 4.2.1.56
   Citramalyl-CoA ⇌ H2O + Itaconyl-CoA  (cytosol_0)
   Genes: fig|2848143.3.peg.2949

269. isopentadecanoyl-Diacylglycerol kinase (rxn10256_c0), EC 2.7.1.107
   ATP + 1,2-Diisopentadecanoyl-sn-glycerol ⇌ ADP + 1,2-diisopentadecanoyl-sn-glycerol 3-phosphate  (cytosol_0)
   Genes: fig|2848143.3.peg.2583

270. isopentadecanoyl-phosphatidate cytidylyltransferase (rxn10223_c0), EC 2.7.7.41
   CTP + 1,2-diisopentadecanoyl-sn-glycerol 3-phosphate ⇌ PPi + H+ + CDP-1,2-diisopentadecanoylglycerol  (cytosol_0)
   Genes: fig|2848143.3.peg.1880

271. isopentadecanoyl-CDPdiacylglycerol-serine O-phosphatidyltransferase (rxn10229_c0), EC 2.7.8.8
   L-Serine + CDP-1,2-diisopentadecanoylglycerol → CMP + 2 H+ + Diisopentadecanoylphosphatidylserine  (cytosol_0)
   Genes: fig|2848143.3.peg.4224

272. isopentadecanoyl-phosphatidylserine decarboxylase (rxn10235_c0), EC 4.1.1.65
   2 H+ + Diisopentadecanoylphosphatidylserine ⇌ CO2 + Diisopentadecanoylphosphatidylethanolamine  (cytosol_0)
   Genes: fig|2848143.3.peg.2380

273. Biuret amidohydrolase (rxn03848_c0), EC 3.5.1.84
   H2O + H+ + Biuret ⇌ CO2 + NH3 + Urea  (cytosol_0)
   Genes: fig|2848143.3.peg.3456

274. D ribose aldose ketose isomerase (rxn00798_c0), EC 5.3.1.20
   D-Ribose ⇌ D-Ribulose  (cytosol_0)
   Genes: fig|2848143.3.peg.726

275. diacylglycerol kinase (n-C18:1) (rxn08300_c0), EC 2.7.1.107
   ATP + 1,2-Diacyl-sn-glycerol dioctadec-11-enoyl ⇌ ADP + 1,2-dioctadec-11-enoyl-sn-glycerol 3-phosphate  (cytosol_0)
   Genes: fig|2848143.3.peg.2583

276. CDP-diacylglycerol synthetase (n-C18:1) (rxn08312_c0), EC 2.7.7.41
   CTP + 1,2-dioctadec-11-enoyl-sn-glycerol 3-phosphate ⇌ PPi + H+ + CDP-1,2-dioctadec-11-enoylglycerol  (cytosol_0)
   Genes: fig|2848143.3.peg.1880

277. CDP-Diacylglycerol pyrophostatase (n-C18:1) (rxn08205_c0), EC 3.6.1.26
   H2O + CDP-1,2-dioctadec-11-enoylglycerol → CMP + H+ + 1,2-dioctadec-11-enoyl-sn-glycerol 3-phosphate  (cytosol_0)
   Genes: fig|2848143.3.peg.2715

278. Phosphatidylserine syntase (n-C18:1) (rxn09211_c0), EC 2.7.8.8
   L-Serine + CDP-1,2-dioctadec-11-enoylglycerol → CMP + 2 H+ + phosphatidylserine dioctadec-11-enoyl  (cytosol_0)
   Genes: fig|2848143.3.peg.4224

279. Phosphatidylserine decarboxylase (n-C18:1) (rxn09203_c0), EC 4.1.1.65
   2 H+ + phosphatidylserine dioctadec-11-enoyl ⇌ CO2 + phosphatidylethanolamine dioctadec-11-enoyl  (cytosol_0)
   Genes: fig|2848143.3.peg.2380

280. diacylglycerol kinase (n-C16:0) (rxn08297_c0), EC 2.7.1.107
   ATP + 1,2-Diacyl-sn-glycerol dihexadecanoyl ⇌ ADP + 1,2-dihexadecanoyl-sn-glycerol 3-phosphate  (cytosol_0)
   Genes: fig|2848143.3.peg.2583

281. CDP-diacylglycerol synthetase (n-C16:0) (rxn08309_c0), EC 2.7.7.41
   CTP + 1,2-dihexadecanoyl-sn-glycerol 3-phosphate ⇌ PPi + H+ + CDP-1,2-dihexadecanoylglycerol  (cytosol_0)
   Genes: fig|2848143.3.peg.1880

282. CDP-Diacylglycerol pyrophostatase (n-C16:0) (rxn08202_c0), EC 3.6.1.26
   H2O + CDP-1,2-dihexadecanoylglycerol → CMP + H+ + 1,2-dihexadecanoyl-sn-glycerol 3-phosphate  (cytosol_0)
   Genes: fig|2848143.3.peg.2715

283. Phosphatidylserine syntase (n-C16:0) (rxn09208_c0), EC 2.7.8.8
   L-Serine + CDP-1,2-dihexadecanoylglycerol → CMP + 2 H+ + phosphatidylserine dihexadecanoyl  (cytosol_0)
   Genes: fig|2848143.3.peg.4224

284. Phosphatidylserine decarboxylase (n-C16:0) (rxn09200_c0), EC 4.1.1.65
   2 H+ + phosphatidylserine dihexadecanoyl ⇌ CO2 + phosphatidylethanolamine dihexadecanoyl  (cytosol_0)
   Genes: fig|2848143.3.peg.2380

285. 14-methyl-trans-pentadec-2-enoyl-ACP:NAD+ oxidoreductase (A-specific) (rxn05450_c0), EC 1.3.1.0
   NADH + H+ + 14-methyl-trans-pentadec-2-enoyl-ACP → NAD + 14-methyl-pentadecanoyl-ACP  (cytosol_0)
   Genes: fig|2848143.3.peg.693

286. N-Methyl-2-oxoglutaramate methylamidohydrolase (rxn01161_c0), EC 3.5.1.36
   H2O + N-Methyl-2-oxoglutaramate ⇌ 2-Oxoglutarate + Methanamine  (cytosol_0)
   Genes: fig|2848143.3.peg.2814

287. 2 oxoglutarate dihydrolipoyllysine residue succinyltransferase lipoyllysine 2 oxidoreductase decarboxylating acceptor succinylating (rxn01243_c0), EC 1.2.4.2
   2-Oxoglutarate + H+ + Lipoamide ⇌ CO2 + S-Succinyldihydrolipoamide  (cytosol_0)
   Genes: fig|2848143.3.peg.1163

288. N-Methylhexanamide amidohydrolase (rxn02584_c0), EC 3.5.1.39
   H2O + N-Methylhexanamide ⇌ Methanamine + Hexanoate  (cytosol_0)
   Genes: fig|2848143.3.peg.4100

289. Undecaprenyl-diphospho-N-acetylmuramoyl-(N-acetylglucosamine)- (rxn03406_c0), EC 6.3.1.2
   ATP + NH3 + Undecaprenyl-diphospho-N-acetylmuramoyl-(N-acetylglucosamine)-L-alanyl-D-glutamyl-L-lysyl-D-alanyl-D-alanine → ADP + Phosphate + H+ + Undecaprenyl-diphospho-N-acetylmuramoyl-(N-acetylglucosamine)-L-alanyl-D-glutaminyl-L-lysyl-D-alanyl-D-alanine  (cytosol_0)
   Genes: fig|2848143.3.peg.2765

290. 10-methyl-trans-undec-2-enoyl-ACP:NAD+ oxidoreductase (A-specific) (rxn05448_c0), EC 1.3.1.0
   NADH + H+ + 10-methyl-trans-undec-2-enoyl-ACP → NAD + 10-methyl-undecanoyl-ACP  (cytosol_0)
   Genes: fig|2848143.3.peg.693

291. 6-methyl-trans-hept-2-enoyl-ACP:NAD+ oxidoreductase (A-specific) (rxn05446_c0), EC 1.3.1.0
   NADH + H+ + 6-methyl-trans-hept-2-enoyl-ACP → NAD + 6-methyl-heptanoyl-ACP  (cytosol_0)
   Genes: fig|2848143.3.peg.693

292. guanylate kinase (GMP:dATP) (rxn09562_c0)
   H+ + dATP + GMP ⇌ GDP + dADP  (cytosol_0)
   Genes: fig|2848143.3.peg.3053

293. rxn03282 (rxn03282_c0), EC 1.1.1.1
   NAD + 5beta-Cholestane-3alpha,7alpha,26-triol ⇌ NADH + H+ + 3alpha,7alpha-Dihydroxy-5beta-cholestan-26-al  (cytosol_0)
   Genes: fig|2848143.3.peg.2265 or fig|2848143.3.peg.3118 or fig|2848143.3.peg.1356 or fig|2848143.3.peg.751 or fig|2848143.3.peg.1665 or fig|2848143.3.peg.573

294. RNA transcription (rxn13784_c0)
   → RNA transcription  (cytosol_0)
   Genes: fig|2848143.3.peg.2644 and fig|2848143.3.peg.4243 and unknown gene and fig|2848143.3.peg.3564 and fig|2848143.3.peg.2645 and unknown genes and fig|2848143.3.peg.3447 and fig|2848143.3.peg.4452 and fig|2848143.3.peg.3659 and fig|2848143.3.peg.2936 and unknown genes

295. 3-Phospho-D-erythronate hydro-lyase (rxn02936_c0), EC 4.2.1.11
   3-Phospho-D-erythronate ⇌ H2O + Phosphoenol-4-deoxy-3-tetrulosonate  (cytosol_0)
   Genes: fig|2848143.3.peg.4513

296. Acetyl-CoA:maltose O-acetyltransferase (rxn01133_c0), EC 2.3.1.79
   Acetyl-CoA + Maltose → CoA + Acetyl-maltose  (cytosol_0)
   Genes: fig|2848143.3.peg.1543

297. aminopeptidase (rxn12643_c0), EC 3.4.13.18
   H2O + Ala-Leu → L-Alanine + L-Leucine  (cytosol_0)
   Genes: fig|2848143.3.peg.1887 or fig|2848143.3.peg.2275 or fig|2848143.3.peg.4402 or fig|2848143.3.peg.1102 or (fig|2848143.3.peg.1206 or fig|2848143.3.peg.2153) or fig|2848143.3.peg.4284 or (fig|2848143.3.peg.2153 or fig|2848143.3.peg.1206)

298. 3',5'-Cyclic-nucleotide 5'-nucleotidohydrolase (rxn02334_c0), EC 3.1.4.17
   H2O + 3',5'-Cyclic nucleotide ⇌ Nucleoside 5'-phosphate  (cytosol_0)
   Genes: fig|2848143.3.peg.3697

299. Secondary_alcohol:NAD+ oxidoreductase (rxn05872_c0), EC 1.1.1.1
   NAD + Secondary alcohol ⇌ NADH + H+ + Ketone  (cytosol_0)
   Genes: fig|2848143.3.peg.3118 or fig|2848143.3.peg.1356 or fig|2848143.3.peg.2265 or fig|2848143.3.peg.573 or fig|2848143.3.peg.1665 or fig|2848143.3.peg.751

300. FACOAL170(anteiso) (rxn05251_c0), EC 6.2.1.3
   ATP + CoA + fa12 → PPi + AMP + fa12coa  (cytosol_0)
   Genes: fig|2848143.3.peg.203

301. Protein biosynthesis (rxn13782_c0)
   → Protein biosynthesis  (cytosol_0)
   Genes: fig|2848143.3.peg.4103 and fig|2848143.3.peg.3422 and fig|2848143.3.peg.3147 and fig|2848143.3.peg.296 and fig|2848143.3.peg.3146 and fig|2848143.3.peg.4668 and fig|2848143.3.peg.1104 and fig|2848143.3.peg.1474 and fig|2848143.3.peg.2937 and fig|2848143.3.peg.3512 and (fig|2848143.3.peg.3870 or fig|2848143.3.peg.2412) and fig|2848143.3.peg.297 and fig|2848143.3.peg.3425 and fig|2848143.3.peg.3433 and fig|2848143.3.peg.3437 and fig|2848143.3.peg.3427 and fig|2848143.3.peg.1139 and fig|2848143.3.peg.299 and unknown gene and fig|2848143.3.peg.2647 and fig|2848143.3.peg.3421 and fig|2848143.3.peg.378 and fig|2848143.3.peg.4207 and fig|2848143.3.peg.3400 and fig|2848143.3.peg.4390 and fig|2848143.3.peg.3362 and fig|2848143.3.peg.3436 and unknown gene and fig|2848143.3.peg.3444 and fig|2848143.3.peg.3550 and fig|2848143.3.peg.294 and fig|2848143.3.peg.3446 and fig|2848143.3.peg.2648 and fig|2848143.3.peg.3439 and fig|2848143.3.peg.3438 and fig|2848143.3.peg.2338 and fig|2848143.3.peg.1867 and fig|2848143.3.peg.4204 and fig|2848143.3.peg.3399 and fig|2848143.3.peg.3513 and fig|2848143.3.peg.3064 and fig|2848143.3.peg.3445 and unknown gene and fig|2848143.3.peg.3440 and fig|2848143.3.peg.3455 and fig|2848143.3.peg.2339 and fig|2848143.3.peg.1886 and fig|2848143.3.peg.3430 and fig|2848143.3.peg.4293 and fig|2848143.3.peg.3065 and (fig|2848143.3.peg.1707 or fig|2848143.3.peg.3443) and fig|2848143.3.peg.3423 and fig|2848143.3.peg.3441 and fig|2848143.3.peg.3428 and unknown gene and fig|2848143.3.peg.300 and fig|2848143.3.peg.3661 and fig|2848143.3.peg.3549 and fig|2848143.3.peg.3568 and fig|2848143.3.peg.3426 and unknown gene and fig|2848143.3.peg.3434 and fig|2848143.3.peg.135 and fig|2848143.3.peg.3448 and fig|2848143.3.peg.125 and fig|2848143.3.peg.2052 and fig|2848143.3.peg.3435 and fig|2848143.3.peg.2049 and fig|2848143.3.peg.959 and fig|2848143.3.peg.3432 and (fig|2848143.3.peg.2697 or fig|2848143.3.peg.1706) and fig|2848143.3.peg.2341 and fig|2848143.3.peg.2277 and fig|2848143.3.peg.3424 and fig|2848143.3.peg.1385 and fig|2848143.3.peg.3429 and fig|2848143.3.peg.3431

302. ATP:anthranilate N-adenylyltransferase (rxn00721_c0), EC 2.7.7.55
   ATP + Anthranilate ⇌ PPi + H+ + N-Adenylylanthranilate  (cytosol_0)
   Genes: fig|2848143.3.peg.1888

303. isohexadecanoyl-Diacylglycerol kinase (rxn10258_c0), EC 2.7.1.107
   ATP + 1,2-Diisohexadecanoyl-sn-glycerol ⇌ ADP + 1,2-diisohexadecanoyl-sn-glycerol 3-phosphate  (cytosol_0)
   Genes: fig|2848143.3.peg.2583

304. isohexadecanoyl-phosphatidate cytidylyltransferase (rxn10225_c0), EC 2.7.7.41
   CTP + 1,2-diisohexadecanoyl-sn-glycerol 3-phosphate ⇌ PPi + H+ + CDP-1,2-diisohexadecanoylglycerol  (cytosol_0)
   Genes: fig|2848143.3.peg.1880

305. isohexadecanoyl-CDPdiacylglycerol-serine O-phosphatidyltransferase (rxn10231_c0), EC 2.7.8.8
   L-Serine + CDP-1,2-diisohexadecanoylglycerol → CMP + 2 H+ + Diisohexadecanoylphosphatidylserine  (cytosol_0)
   Genes: fig|2848143.3.peg.4224

306. isohexadecanoyl-phosphatidylserine decarboxylase (rxn10237_c0), EC 4.1.1.65
   2 H+ + Diisohexadecanoylphosphatidylserine ⇌ CO2 + Diisohexadecanoylphosphatidylethanolamine  (cytosol_0)
   Genes: fig|2848143.3.peg.2380

307. Lysophospholipase L2 (2-acylglycerophosphoglycerol, n-C14:1) (rxn08847_c0), EC 3.1.1.5
   H2O + 2-Acyl-sn-glycero-3-phosphoglycerol tetradec-7-enoyl → H+ + Glycerophosphoglycerol + tetradecenoate  (cytosol_0)
   Genes: fig|2848143.3.peg.2824

308. iron (III) dicitrate transport via ABC system (rxn05557_c0)
   H2O [cytosol_0] + ATP [cytosol_0] + 2 Citrate [extracellular_0] + fe3 [extracellular_0] → ADP [cytosol_0] + Phosphate [cytosol_0] + H+ [cytosol_0] + 2 Citrate [cytosol_0] + fe3 [cytosol_0]
   Genes: fig|2848143.3.peg.4797

309. citrate hydroxymutase (rxn00973_c0), EC 4.2.1.3
   Citrate ⇌ Isocitrate  (cytosol_0)
   Genes: (fig|2848143.3.peg.707 or fig|2848143.3.peg.1940) and fig|2848143.3.peg.1940 and unknown genes and fig|2848143.3.peg.707

310. Adenosine 3 5 bisphosphate 3 phosphohydrolase (rxn00137_c0), EC 3.1.3.7
   H2O + Adenosine 3-5-bisphosphate → Phosphate + AMP  (cytosol_0)
   Genes: fig|2848143.3.peg.2318

311. UDPglucosamine 4-epimerase (rxn02737_c0), EC 5.1.3.16
   UDP-glucosamine ⇌ UDP-galactosamine  (cytosol_0)
   Genes: fig|2848143.3.peg.1277

312. Arbutin 6-phosphate glucohydrolase (rxn08025_c0), EC 3.2.1.86
   H2O + Arbutin-6P ⇌ D-glucose-6-phosphate + Quinol  (cytosol_0)
   Genes: fig|2848143.3.peg.2919 or fig|2848143.3.peg.528 or fig|2848143.3.peg.3858

313. 6 phospho beta glucosidase (rxn09992_c0)
   H2O + Salicin-6P → D-glucose-6-phosphate + Saligenin  (cytosol_0)
   Genes: fig|2848143.3.peg.3858 or fig|2848143.3.peg.528 or fig|2848143.3.peg.2919

314. ATP:erythritol 4-phosphotransferase (rxn01754_c0), EC 2.7.1.27
   ATP + Phycite ⇌ ADP + D-Erythritol 4-phosphate  (cytosol_0)
   Genes: fig|2848143.3.peg.2707

315. rxn04132 (rxn04132_c0)
   H2O + 5-Hydroxyisourate → CO2 + H+ + (R)-Allantoin  (cytosol_0)
   Genes: unknown gene

316. ATP:viomycin O-phosphotransferase (rxn02576_c0), EC 2.7.1.103
   ATP + Viomycin ⇌ ADP + H+ + O-Phosphoviomycin  (cytosol_0)
   Genes: fig|2848143.3.peg.2583

317. anteisopentadecanoyl-Diacylglycerol kinase (rxn10257_c0), EC 2.7.1.107
   ATP + 1,2-Dianteisopentadecanoyl-sn-glycerol ⇌ ADP + 1,2-dianteisopentadecanoyl-sn-glycerol 3-phosphate  (cytosol_0)
   Genes: fig|2848143.3.peg.2583

318. anteisopentadecanoyl-phosphatidate cytidylyltransferase (rxn10224_c0), EC 2.7.7.41
   CTP + 1,2-dianteisopentadecanoyl-sn-glycerol 3-phosphate ⇌ PPi + H+ + CDP-1,2-dianteisopentadecanoylglycerol  (cytosol_0)
   Genes: fig|2848143.3.peg.1880

319. anteisopentadecanoyl-CDPdiacylglycerol-serine O-phosphatidyltransferase (rxn10230_c0), EC 2.7.8.8
   L-Serine + CDP-1,2-dianteisopentadecanoylglycerol → CMP + 2 H+ + Dianteisopentadecanoylphosphatidylserine  (cytosol_0)
   Genes: fig|2848143.3.peg.4224

320. anteisopentadecanoyl-phosphatidylserine decarboxylase (rxn10236_c0), EC 4.1.1.65
   2 H+ + Dianteisopentadecanoylphosphatidylserine ⇌ CO2 + Dianteisopentadecanoylphosphatidylethanolamine  (cytosol_0)
   Genes: fig|2848143.3.peg.2380

321. Se-Adenosylselenohomocysteine hydrolase (rxn03378_c0), EC 3.3.1.1
   H2O + Se-Adenosylselenohomocysteine ⇌ Adenosine + Selenohomocysteine  (cytosol_0)
   Genes: fig|2848143.3.peg.2809

322. Lysophospholipase L2 (2-acylglycerophosphoethanolamine, n-C14:1) (rxn08840_c0), EC 3.1.1.5
   H2O + 2-Acyl-sn-glycero-3-phosphoethanolamine tetradec-7-enoyl → H+ + Glycerophosphoethanolamine + tetradecenoate  (cytosol_0)
   Genes: fig|2848143.3.peg.2824

323. NAD+:peptide-diphthamide N-(ADP-D-ribosyl)transferase (rxn06577_c0), EC 2.4.2.36
   NAD + Diphthamide ⇌ H+ + Nicotinamide + EF-2 N-(ADP-D-ribosyl)diphthamide  (cytosol_0)
   Genes: fig|2848143.3.peg.2096

324. Hydroxymethylglutaryl CoA reductase NADPH phosphate phosphohydrolase (rxn06720_c0), EC 3.1.3.47
   H2O + [Hydroxymethylglutaryl-CoA reductase (NADPH)] phosphate ⇌ Phosphate + H+ + [Hydroxymethylglutaryl-CoA reductase (NADPH)]  (cytosol_0)
   Genes: fig|2848143.3.peg.285

325. ATP:protein-L-histidine N(pi)-phosphotransferase (rxn06197_c0), EC 2.7.13.1
   ATP + Protein histidine ⇌ ADP + H+ + Protein N-pros-phosphohistidine  (cytosol_0)
   Genes: fig|2848143.3.peg.4481 or fig|2848143.3.peg.3613

326. FACOAL140(ISO) (rxn05247_c0), EC 6.2.1.3
   ATP + CoA + fa1 → PPi + AMP + fa1coa  (cytosol_0)
   Genes: fig|2848143.3.peg.203

327. Dimethylallyl-diphosphate:aspulvinone-E dimethylallyltransferase (rxn02693_c0), EC 2.5.1.35
   2 DMAPP + Aspulvinone E ⇌ 2 PPi + 2 H+ + Aspulvinone H  (cytosol_0)
   Genes: fig|2848143.3.peg.2585

328. rxn06750 (rxn06750_c0), EC 2.4.99.8
   CMP-N-acetylneuraminate + GM2 ⇌ CMP + H+ + GD2  (cytosol_0)
   Genes: fig|2848143.3.peg.1583

329. ATP:cellobiose 6-phosphotransferase (rxn01049_c0), EC 2.7.1.85
   ATP + CELB ⇌ ADP + H+ + cellobiose 6-phoshate  (cytosol_0)
   Genes: fig|2848143.3.peg.942

330. 6 phospho beta D glucosyl 1 4 D glucose 6 phosphoglucohydrolase (rxn00608_c0), EC 3.2.1.86
   H2O + cellobiose 6-phoshate → D-Glucose + D-glucose-6-phosphate  (cytosol_0)
   Genes: (fig|2848143.3.peg.3858 or fig|2848143.3.peg.528 or fig|2848143.3.peg.2919) or (fig|2848143.3.peg.528 or fig|2848143.3.peg.3858 or fig|2848143.3.peg.2919)

331. PPTT (rxn03892_c0), EC 2.5.1.-, 2.5.1.33
   Isopentenyldiphosphate + pendp → PPi + H+ + all-trans-Hexaprenyl diphosphate  (cytosol_0)
   Genes: fig|2848143.3.peg.3548

332. trans-hexaprenyltranstransferase (rxn03891_c0), EC 2.5.1.-, 2.5.1.30
   Isopentenyldiphosphate + all-trans-Hexaprenyl diphosphate → PPi + H+ + all-trans-Heptaprenyl diphosphate  (cytosol_0)
   Genes: fig|2848143.3.peg.3548

333. rxn12008 (rxn12008_c0), EC 2.5.1.-
   Isopentenyldiphosphate + all-trans-Heptaprenyl diphosphate → PPi + H+ + Farnesylfarnesylgeraniol  (cytosol_0)
   Genes: fig|2848143.3.peg.3548

334. 4-methyl-trans-pent-2-enoyl-ACP:NAD+ oxidoreductase (A-specific) (rxn05445_c0), EC 1.3.1.0
   NADH + H+ + 4-methyl-trans-pent-2-enoyl-ACP → NAD + 4-methyl-pentanoyl-ACP  (cytosol_0)
   Genes: fig|2848143.3.peg.693

335. 12-methyl-trans-tridec-2-enoyl-ACP:NAD+ oxidoreductase (A-specific) (rxn05449_c0), EC 1.3.1.0
   NADH + H+ + 12-methyl-trans-tridec-2-enoyl-ACP → NAD + 12-methyl-tridecanoyl-ACP  (cytosol_0)
   Genes: fig|2848143.3.peg.693

336. [Protein]-L-serine epimerase (rxn06870_c0), EC 5.1.1.16
   Protein serine ⇌ [Protein]-D-serine  (cytosol_0)
   Genes: fig|2848143.3.peg.2656

337. FACOAL170(ISO) (rxn05252_c0), EC 6.2.1.3
   ATP + CoA + fa11 → PPi + AMP + fa11coa  (cytosol_0)
   Genes: fig|2848143.3.peg.203

338. cyclic 2,3-diphosphoglycerate synthase (rxn02362_c0), EC 4.6.1.-
   ATP + DPG ⇌ ADP + Phosphate + H+ + cDPG  (cytosol_0)
   Genes: fig|2848143.3.peg.4025

339. CMP N acetylneuraminate alpha N acetylneuraminyl 2 3 beta D galactoside alpha 2 8 N acetylneuraminyltransferase (rxn06728_c0), EC 2.4.99.8
   CMP-N-acetylneuraminate + alpha-N-Acetylneuraminyl-2,3-beta-D-galactosyl-R ⇌ CMP + H+ + alpha-N-Acetylneuraminyl-2,8-alpha-N-acetylneuraminyl-2,3-beta-D- galactosyl-R  (cytosol_0)
   Genes: fig|2848143.3.peg.1583

340. Lysophospholipase L1 (2-acylglycerophosphoethanolamine, n-C18:0) (periplasm) (rxn08808_c0), EC 3.1.1.5
   H2O + H+ + L-2-Lysophosphatidylethanolamine → Glycerophosphoethanolamine + ocdca  (cytosol_0)
   Genes: fig|2848143.3.peg.2824

341. S-Methyl-3-phospho-1-thio-D-glycerate phosphohydrolase (rxn03002_c0), EC 3.1.3.14
   H2O + S-Methyl-3-phospho-1-thio-D-glycerate ⇌ Phosphate + H+ + S-Methyl-1-thio-D-glycerate  (cytosol_0)
   Genes: fig|2848143.3.peg.3361

342. Lysolecithin 2,3-acylmutase (rxn02391_c0), EC 5.4.1.1
   3-Lysolecithin ⇌ 2-Lysolecithin  (cytosol_0)
   Genes: fig|2848143.3.peg.3559

343. FACOAL150(ISO) (rxn05249_c0), EC 6.2.1.3
   ATP + CoA + fa3 → PPi + AMP + fa3coa  (cytosol_0)
   Genes: fig|2848143.3.peg.203

344. 3-Hydroxy-2-methylpropanoate:NAD+ oxidoreductase (rxn01480_c0), EC 1.1.1.31
   NAD + 3-Hydroxyisobutyrate ⇌ NADH + H+ + 3-Oxo-2-methylpropanoate  (cytosol_0)
   Genes: fig|2848143.3.peg.2787 or fig|2848143.3.peg.4436

345. Dihydrolipoamide:NAD+ oxidoreductase (rxn01241_c0), EC 1.8.1.4
   NAD + Dihydrolipoamide ⇌ NADH + H+ + Lipoamide  (cytosol_0)
   Genes: fig|2848143.3.peg.1942 or fig|2848143.3.peg.2506 or fig|2848143.3.peg.1942 or fig|2848143.3.peg.1693

346. UDPgalactose D galactosyl 1 4 beta D glucosyl R beta 1 3 galactosyltransferase (rxn06690_c0), EC 2.4.1.179
   UDP-galactose + D-Galactosyl-1,4-beta-D-glucosyl-R ⇌ UDP + D-Galactosyl-1,3-beta-D-galactosyl-1,4-beta-D-glucosyl-R  (cytosol_0)
   Genes: fig|2848143.3.peg.1873

347. Lysophospholipase L2 (2-acylglycerophosphotidate, n-C14:1) (rxn08819_c0), EC 3.1.1.5
   H2O + 2-tetradec-7-enoyl-sn-glycerol 3-phosphate → 2 H+ + Glycerol-3-phosphate + tetradecenoate  (cytosol_0)
   Genes: fig|2848143.3.peg.2824

348. diacylglycerol kinase (n-C12:0) (rxn08294_c0), EC 2.7.1.107
   ATP + 1,2-Diacyl-sn-glycerol didodecanoyl ⇌ ADP + 1,2-didodecanoyl-sn-glycerol 3-phosphate  (cytosol_0)
   Genes: fig|2848143.3.peg.2583

349. CDP-diacylglycerol synthetase (n-C12:0) (rxn08306_c0), EC 2.7.7.41
   CTP + 1,2-didodecanoyl-sn-glycerol 3-phosphate ⇌ PPi + H+ + CDP-1,2-didodecanoylglycerol  (cytosol_0)
   Genes: fig|2848143.3.peg.1880

350. Phosphatidylserine syntase (n-C12:0) (rxn09205_c0), EC 2.7.8.8
   L-Serine + CDP-1,2-didodecanoylglycerol → CMP + 2 H+ + phosphatidylserine didodecanoyl  (cytosol_0)
   Genes: fig|2848143.3.peg.4224

351. Phosphatidylserine decarboxylase (n-C12:0) (rxn09197_c0), EC 4.1.1.65
   2 H+ + phosphatidylserine didodecanoyl ⇌ CO2 + phosphatidylethanolamine didodecanoyl  (cytosol_0)
   Genes: fig|2848143.3.peg.2380

352. CDP-Diacylglycerol pyrophostatase (n-C12:0) (rxn08199_c0), EC 3.6.1.26
   H2O + CDP-1,2-didodecanoylglycerol → CMP + H+ + 1,2-didodecanoyl-sn-glycerol 3-phosphate  (cytosol_0)
   Genes: fig|2848143.3.peg.2715

353. Aminoacyl-tRNA aminoacylhydrolase (rxn06624_c0), EC 3.1.1.29
   H2O + N-Substituted aminoacyl-tRNA ⇌ H+ + tRNA + N-Substituted amino acid  (cytosol_0)
   Genes: fig|2848143.3.peg.2828

354. 8-methyl-trans-non-2-enoyl-ACP:NAD+ oxidoreductase (A-specific) (rxn05447_c0), EC 1.3.1.0
   NADH + H+ + 8-methyl-trans-non-2-enoyl-ACP → NAD + 8-methyl-nonanoyl-ACP  (cytosol_0)
   Genes: fig|2848143.3.peg.693

355. Undecaprenyl-diphospho-N-acetylmuramoyl-(N-acetylglucosamine)- (rxn03409_c0), EC 6.3.1.2
   ATP + NH3 + Undecaprenyl-diphospho-N-acetylmuramoyl--N-acetylglucosamine-L-ala-D-glu-meso-2-6-diaminopimeloyl-D-ala-D-ala → ADP + Phosphate + H+ + Undecaprenyl-diphospho-N-acetylmuramoyl-(N-acetylglucosamine)-L-alanyl-D-glutaminyl-meso-2,6-diaminopimeloyl-D-alanyl-D-alanine  (cytosol_0)
   Genes: fig|2848143.3.peg.2765

356. adenylate kinase (Inorganic triphosphate) (rxn10052_c0)
   AMP + Triphosphate ⇌ ADP + PPi  (cytosol_0)
   Genes: fig|2848143.3.peg.1528

357. rxn04133 (rxn04133_c0)
   H2O + 5-Hydroxyisourate → CO2 + H+ + Allantoin  (cytosol_0)
   Genes: unknown gene

358. Allantoin amidohydrolase (rxn01748_c0), EC 3.5.2.5
   H2O + Allantoin ⇌ Allantoate  (cytosol_0)
   Genes: fig|2848143.3.peg.1489

359. 2-Aminobut-2-enoate aminohydrolase (spontaneous) (rxn14167_c0), EC 4.4.1.1, 4.4.1.11, 4.4.1.2
   H2O + 2-Aminobut-2-enoate ⇌ NH3 + 2-Oxobutyrate  (cytosol_0)
   Genes: fig|2848143.3.peg.82

360. 11-Deoxycorticosterone ketol-isomerase (rxn02907_c0), EC 5.3.1.21
   DOC ⇌ 20-Hydroxy-3-oxopregn-4-en-21-al  (cytosol_0)
   Genes: fig|2848143.3.peg.3970

361. Acetamide amidohydrolase (rxn00231_c0), EC 3.5.1.4
   H2O + Acetamide → NH3 + Acetate  (cytosol_0)
   Genes: fig|2848143.3.peg.1806

362. hydrogen peroxide reductase (thioredoxin) (rxn09296_c0), EC 1.11.1.-
   H2O2 + trdrd → 2 H2O + trdox  (cytosol_0)
   Genes: fig|2848143.3.peg.2867

363. ATP:D-arabinose 5-phosphotransferase (rxn01148_c0), EC 2.7.1.54
   ATP + D-Arabinose ⇌ ADP + H+ + D-Arabinose5-phosphate  (cytosol_0)
   Genes: fig|2848143.3.peg.2947 or fig|2848143.3.peg.2801

364. protein dithiol NADP plus oxidoreductase (rxn06526_c0), EC 1.8.1.8
   NADP + Protein dithiol ⇌ NADPH + H+ + Protein disulfide  (cytosol_0)
   Genes: fig|2848143.3.peg.2406

365. Cystathionine L-homocysteine-lyase (deaminating) (rxn00950_c0), EC 4.4.1.8
   H2O + Cystathionine → NH3 + Pyruvate + Homocysteine  (cytosol_0)
   Genes: fig|2848143.3.peg.3732

366. trans-Octodec-2-enoyl-ACP:NAD+ oxidoreductase (A-specific) (rxn05464_c0), EC 1.3.1.0
   NADH + H+ + trans-Octodec-2-enoyl-ACP → NAD + Octodecanoyl-ACP  (cytosol_0)
   Genes: fig|2848143.3.peg.693

367. isotetradecanoyl-Diacylglycerol kinase (rxn10255_c0), EC 2.7.1.107
   ATP + 1,2-Diisotetradecanoyl-sn-glycerol ⇌ ADP + 1,2-diisotetradecanoyl-sn-glycerol 3-phosphate  (cytosol_0)
   Genes: fig|2848143.3.peg.2583

368. isotetradecanoyl-phosphatidate cytidylyltransferase (rxn10222_c0), EC 2.7.7.41
   CTP + 1,2-diisotetradecanoyl-sn-glycerol 3-phosphate ⇌ PPi + H+ + CDP-1,2-diisotetradecanoylglycerol  (cytosol_0)
   Genes: fig|2848143.3.peg.1880

369. isotetradecanoyl-CDPdiacylglycerol-serine O-phosphatidyltransferase (rxn10228_c0), EC 2.7.8.8
   L-Serine + CDP-1,2-diisotetradecanoylglycerol → CMP + 2 H+ + Diisotetradecanoylphosphatidylserine  (cytosol_0)
   Genes: fig|2848143.3.peg.4224

370. isotetradecanoyl-phosphatidylserine decarboxylase (rxn10234_c0), EC 4.1.1.65
   2 H+ + Diisotetradecanoylphosphatidylserine ⇌ CO2 + Diisotetradecanoylphosphatidylethanolamine  (cytosol_0)
   Genes: fig|2848143.3.peg.2380

371. rxn06759 (rxn06759_c0), EC 2.4.99.8
   CMP-N-acetylneuraminate + GM1 ⇌ CMP + H+ + GD1b  (cytosol_0)
   Genes: fig|2848143.3.peg.1583

372. crotonobetainyl-CoA: carnitine CoA transferase (rxn08257_c0)
   crotonobetaine + Carnitinyl-CoA → Carnitine + crotonobetainyl-CoA  (cytosol_0)
   Genes: fig|2848143.3.peg.2033

373. S-Alkyl-L-cysteine S-oxide alkyl-sulfenate-lyase (rxn06517_c0), EC 4.4.1.4
   S-Alkyl-L-cysteine S-oxide ⇌ Dehydroalanine + Alkyl sulfenate  (cytosol_0)
   Genes: fig|2848143.3.peg.3732

374. diacylglycerol kinase (n-C14:0) (rxn08295_c0), EC 2.7.1.107
   ATP + 1,2-Diacyl-sn-glycerol ditetradecanoyl ⇌ ADP + 1,2-ditetradecanoyl-sn-glycerol 3-phosphate  (cytosol_0)
   Genes: fig|2848143.3.peg.2583

375. CDP-diacylglycerol synthetase (n-C14:0) (rxn08307_c0), EC 2.7.7.41
   CTP + 1,2-ditetradecanoyl-sn-glycerol 3-phosphate ⇌ PPi + H+ + CDP-1,2-ditetradecanoylglycerol  (cytosol_0)
   Genes: fig|2848143.3.peg.1880

376. Phosphatidylserine syntase (n-C14:0) (rxn09206_c0), EC 2.7.8.8
   L-Serine + CDP-1,2-ditetradecanoylglycerol → CMP + 2 H+ + phosphatidylserine ditetradecanoyl  (cytosol_0)
   Genes: fig|2848143.3.peg.4224

377. Phosphatidylserine decarboxylase (n-C14:0) (rxn09198_c0), EC 4.1.1.65
   2 H+ + phosphatidylserine ditetradecanoyl ⇌ CO2 + phosphatidylethanolamine ditetradecanoyl  (cytosol_0)
   Genes: fig|2848143.3.peg.2380

378. CDP-Diacylglycerol pyrophostatase (n-C14:0) (rxn08200_c0), EC 3.6.1.26
   H2O + CDP-1,2-ditetradecanoylglycerol → CMP + H+ + 1,2-ditetradecanoyl-sn-glycerol 3-phosphate  (cytosol_0)
   Genes: fig|2848143.3.peg.2715

379. 2 dehydropantoate formaldehyde lyase 3 methyl 2 oxobutanoate forming (rxn00905_c0), EC 2.1.2.11, 4.1.2.12
   2-Dehydropantoate ⇌ Formaldehyde + 3-Methyl-2-oxobutanoate  (cytosol_0)
   Genes: fig|2848143.3.peg.2625

380. formaldehyde:NAD+ oxidoreductase (mycothiol-formylating) (rxn03618_c0), EC 1.2.1.-, 1.2.1.66
   NAD + Formaldehyde + Mycothiol ⇌ NADH + H+ + S-Formylmycothiol  (cytosol_0)
   Genes: fig|2848143.3.peg.3298

381. 4-(phosphonooxy)threonine:NAD oxidoreductase (rxn11663_c0), EC 1.1.1.262
   NAD + 4-(Phosphonooxy)-threonine ⇌ NADH + CO2 + 3-Amino-2-oxopropyl phosphate  (cytosol_0)
   Genes: fig|2848143.3.peg.2016

382. diacylglycerol kinase (n-C16:1) (rxn08298_c0), EC 2.7.1.107
   ATP + 1,2-Diacyl-sn-glycerol dihexadec-9-enoyl ⇌ ADP + 1,2-dihexadec-9-enoyl-sn-glycerol 3-phosphate  (cytosol_0)
   Genes: fig|2848143.3.peg.2583

383. CDP-diacylglycerol synthetase (n-C16:1) (rxn08310_c0), EC 2.7.7.41
   CTP + 1,2-dihexadec-9-enoyl-sn-glycerol 3-phosphate ⇌ PPi + H+ + CDP-1,2-dihexadec-9-enoylglycerol  (cytosol_0)
   Genes: fig|2848143.3.peg.1880

384. Phosphatidylserine syntase (n-C16:1) (rxn09209_c0), EC 2.7.8.8
   L-Serine + CDP-1,2-dihexadec-9-enoylglycerol → CMP + 2 H+ + phosphatidylserine dihexadec-9-enoyl  (cytosol_0)
   Genes: fig|2848143.3.peg.4224

385. Phosphatidylserine decarboxylase (n-C16:1) (rxn09201_c0), EC 4.1.1.65
   2 H+ + phosphatidylserine dihexadec-9-enoyl ⇌ CO2 + phosphatidylethanolamine dihexadec-9enoyl  (cytosol_0)
   Genes: fig|2848143.3.peg.2380

386. CDP-Diacylglycerol pyrophostatase (n-C16:1) (rxn08203_c0), EC 3.6.1.26
   H2O + CDP-1,2-dihexadec-9-enoylglycerol → CMP + H+ + 1,2-dihexadec-9-enoyl-sn-glycerol 3-phosphate  (cytosol_0)
   Genes: fig|2848143.3.peg.2715

387. 2-octaprenyl-6-methoxyphenol hydroxylase (rxn12224_c0)
   O2 + 2-Octaprenyl-6-methoxyphenol → 2-Octaprenyl-6-methoxy-1,4-benzoquinone + H2O  (cytosol_0)
   Genes: unknown gene

388. LPS heptose kinase I (LPS core synthesis) (rxn08708_c0)
   ATP + heptosyl-heptosyl-kdo2-lipidA → 4 H+ + phospho-heptosyl-heptosyl-kdo2-lipidA + ADP  (cytosol_0)
   Genes: unknown gene

389. heptosyltransferase III (LPS core synthesis) (rxn08712_c0)
   ADP-L-glycero-D-manno-heptose + phospho-heptosyl-heptosyl-kdo2-lipidA → ADP + heptosyl-phospho-heptosyl-heptosyl-kdo2-lipidA  (cytosol_0)
   Genes: unknown gene

390. LPS heptose kinase II (LPS core synthesis) (rxn08709_c0)
   ATP + heptosyl-phospho-heptosyl-heptosyl-kdo2-lipidA → phospho-heptosyl-phospho-heptosyl-heptosyl-kdo2-lipidA + H+ + ADP  (cytosol_0)
   Genes: unknown gene

391. 3-deoxy-D-manno-octulosonic acid transferase III (LPS core biosynthesis) (rxn08954_c0)
   CMP-KDO + phospho-heptosyl-phospho-heptosyl-heptosyl-kdo2-lipidA → CMP + H+ + kdo-phospho-heptosyl-phospho-heptosyl-heptosyl-kdo2-lipidA  (cytosol_0)
   Genes: unknown gene

392. rhamnosyltransferase I (LPS core biosynthesis) (rxn09225_c0)
   kdo-phospho-heptosyl-phospho-heptosyl-heptosyl-kdo2-lipidA + dTDP-rhamnose + 4 H+ → dTDP + inner core oligosaccharide lipid A  (cytosol_0)
   Genes: unknown gene

393. glucosyltransferase I (LPS core synthesis) (rxn08618_c0)
   UDP-glucose + inner core oligosaccharide lipid A ⇌ UDP + 4 H+ + glucosyl-inner core oligosaccharide lipid A  (cytosol_0)
   Genes: fig|2848143.3.peg.3070

394. galactosyltransferase I (LPS core synthesis) (rxn08583_c0)
   UDP-glucose + glucosyl-inner core oligosaccharide lipid A → UDP + galactosyl-glucosyl-inner core oligosaccharide lipid A  (cytosol_0)
   Genes: unknown gene

395. glucosyltransferase II (LPS core synthesis) (rxn08619_c0)
   UDP-glucose + galactosyl-glucosyl-inner core oligosaccharide lipid A → UDP + glucosyl-galactosyl-glucosyl-inner core oligosaccharide lipid A  (cytosol_0)
   Genes: unknown gene

396. glucosyltransferase III (LPS core synthesis) (rxn08620_c0)
   UDP-glucose + glucosyl-galactosyl-glucosyl-inner core oligosaccharide lipid A ⇌ UDP + glucosyl-glucosyl-galactosyl-glucosyl-inner core oligosaccharide lipid A  (cytosol_0)
   Genes: fig|2848143.3.peg.3075

397. heptosyltransferase IV (LPS core synthesis) (rxn08713_c0)
   ADP-L-glycero-D-manno-heptose + glucosyl-glucosyl-galactosyl-glucosyl-inner core oligosaccharide lipid A → ADP + core oligosaccharide lipid A  (cytosol_0)
   Genes: unknown gene

398. (S)-2-methylbutanoyl-CoA:oxygen 2,3-oxidoreductase (rxn02268_c0), EC 1.3.99.2
   2 H2O + 2 Tiglyl-CoA → O2 + 2 2-Methylbutyryl-CoA  (cytosol_0)
   Genes: unknown gene

399. (E)-4-hydroxy-3-methylbut-2-en-1-yl-diphosphate:protein-disulfide (rxn06991_c0), EC 1.17.4.3
   2-C-methyl-D-erythritol2-4-cyclodiphosphate + Protein dithiol → H2O + 1-Hydroxy-2-methyl-2-butenyl 4-diphosphate + Protein disulfide  (cytosol_0)
   Genes: unknown gene

400. 2-octaprenylphenol hydroxylase (rxn12225_c0)
   O2 + 2 2-Octaprenylphenol → 2 2-Octaprenyl-6-hydroxyphenol  (cytosol_0)
   Genes: unknown gene

401. Malonyl-CoA:anthranilate N-malonyltransferase (rxn00730_c0), EC 2.3.1.113
   Malonyl-CoA + Anthranilate ⇌ CoA + N-Malonylanthranilate  (cytosol_0)
   Genes: fig|2848143.3.peg.1889

402. biotin-carboxyl-carrier-protein:carbon-dioxide ligase (ADP-forming) (rxn06672_c0), EC 6.3.4.14
   ATP + H2CO3 + Holo-[carboxylase] ⇌ ADP + Phosphate + H+ + Carboxybiotin-carboxyl-carrier protein  (cytosol_0)
   Genes: fig|2848143.3.peg.3488 and fig|2848143.3.peg.3489 and fig|2848143.3.peg.2654 and unknown gene

403. Acetyl-CoA:carbon-dioxide ligase (ADP-forming) (rxn06673_c0), EC 6.4.1.2
   Acetyl-CoA + Carboxybiotin-carboxyl-carrier protein → Malonyl-CoA + Holo-[carboxylase]  (cytosol_0)
   Genes: fig|2848143.3.peg.4460 and fig|2848143.3.peg.1870

404. Malonyl-CoA:3,4-dichloroaniline N-malonyltransferase (rxn02843_c0), EC 2.3.1.114
   Malonyl-CoA + 3,4-Dichloroaniline ⇌ CoA + N-(3,4-Dichlorophenyl)-malonamate  (cytosol_0)
   Genes: fig|2848143.3.peg.586